Gut microbiome atlas model msp_0211: Primary bile acid biosynthesis
Organism: Mediterranea massiliensis (metagenomic species pangenome msp_0211)
12 reactions.
The model file names no subsystems; reactions are grouped by the subsystem or pathway that their identifiers have in BiGG, VMH, KEGG or MetaCyc, so a group may be only a fragment of its pathway.

1. Taurocholate amidohydrolase, EC 3.5.1.24
   H2O + Taurocholate ⇌ Taurine + Cholate  (cytosol)

2. chenodeoxycholoyltaurine amidohydrolase, EC 3.5.1.24, 3.5.1.74
   H2O + Taurochenodeoxycholate ⇌ Taurine + Chenodiol  (cytosol)

3. Glycochenodeoxycholate amidohydrolase, EC 3.5.1.24
   H2O + Glycochenodeoxycholate ⇌ Glycine + Chenodiol  (cytosol)

4. Glycocholate amidohydrolase, EC 3.5.1.24
   H2O + Glycocholate ⇌ Glycine + Cholate  (cytosol)

5. rxn03286, EC 4.2.1.-
   H2O + 3alpha,7alpha-Dihydroxy-5beta-cholest-24-enoyl-CoA ⇌ 3alpha,7alpha,24-Trihydroxy-5beta-cholestanoyl-CoA  (cytosol)

6. rxn03287, EC 1.1.1.-
   NADH + H+ + 3alpha,7alpha-Dihydroxy-5beta-24-oxocholestanoyl-CoA → NAD + 3alpha,7alpha,24-Trihydroxy-5beta-cholestanoyl-CoA  (cytosol)

7. rxn03289, EC 1.1.1.-
   NADH + H+ + 3alpha,7alpha,12alpha-Trihydroxy-5beta-24-oxocholestanoyl-CoA → NAD + 3alpha,7alpha,12alpha,24-Tetrahydroxy-5beta-cholestanoyl-CoA  (cytosol)

8. (24R,25R)-3alpha,7alpha,12alpha,24-tetrahydroxy-5beta-cholestanoyl-, EC 4.2.1.107, 4.2.1.-
   3alpha,7alpha,12alpha,24-Tetrahydroxy-5beta-cholestanoyl-CoA ⇌ H2O + 3alpha,7alpha,12alpha-Trihydroxy-5beta-cholest-24-enoyl-CoA  (cytosol)

9. 3alpha,7alpha-Dihydroxy-5beta-cholestane:NAD+ oxidoreductase, EC 1.1.1.50, 1.1.1.53
   NADH + H+ + 7alpha-Hydroxy-5beta-cholestan-3-one → NAD + 5beta-Cholestane-3alpha,7alpha-diol  (cytosol)

10. 3alpha,7alpha-Dihydroxy-5beta-cholestane:NADP+ oxidoreductase, EC 1.1.1.50, 1.1.1.53
   NADPH + H+ + 7alpha-Hydroxy-5beta-cholestan-3-one → NADP + 5beta-Cholestane-3alpha,7alpha-diol  (cytosol)

11. 3alpha,7alpha,12alpha-Trihydroxy-5beta-cholestane:NAD+, EC 1.1.1.50, 1.1.1.53
   NADH + H+ + 7alpha,12alpha-Dihydroxy-5beta-cholestan-3-one → NAD + 3alpha,7alpha,12alpha-Trihydroxycoprostane  (cytosol)

12. 3alpha,7alpha,12alpha-Trihydroxy-5beta-cholestane:NADP+, EC 1.1.1.50, 1.1.1.53
   NADPH + H+ + 7alpha,12alpha-Dihydroxy-5beta-cholestan-3-one → NADP + 3alpha,7alpha,12alpha-Trihydroxycoprostane  (cytosol)